2702.153 (emmamglass/bacterialvaginosis_interactions): Vitamin B6 metabolism
Organism: Gardnerella vaginalis
3 reactions and 2 genes.
The model file names no subsystems; reactions are grouped by the subsystem or pathway that their identifiers have in BiGG, VMH, KEGG or MetaCyc, so a group may be only a fragment of its pathway.
Identifiers like gva:HMPREF0424_0214 are KEGG genes, often of other species, which seem to stand in for this genome's matching genes.

1. PYRIDOXINE-4-DEHYDROGENASE-RXN (rxn38275_c), EC 1.1.1.65
   Pyridoxol + NADP <=> Pyridoxal + NADPH + H+  (cytosol)
   Genes: gva:HMPREF0424_0214

2. ATP:pyridoxal 5'-phosphotransferase (rxn00124_c), EC 2.7.1.35
   ATP + Pyridoxal <=> ADP + Pyridoxal phosphate + H+  (cytosol)

3. O-Phospho-4-hydroxy-L-threonine phospho-lyase (adding water) (rxn03446_c), EC 4.2.3.1
   4-(Phosphonooxy)-threonine + H2O => 4-Hydroxy-L-threonine + Phosphate  (cytosol)
   Genes: gva:HMPREF0424_1019